1262957.0 (lanl/friendlyNets): Terpenoid backbone biosynthesis
Organism: Ruminococcus sp. CAG:382
15 reactions and 3 genes.
The model file names no subsystems; reactions are grouped by the subsystem or pathway that their identifiers have in BiGG, VMH, KEGG or MetaCyc, so a group may be only a fragment of its pathway.

reaction | equation | compartment | EC | gene rule | PMID
1-Deoxy-D-xylulose-5-phosphate isomeroreductase | NADPH + H+ + 1-deoxy-D-xylulose5-phosphate → NADP + 2-C-methyl-D-erythritol4-phosphate | cytosol | 1.1.1.267 | - | -
CTP: 2-C-Methyl-D-erythritol 4-phosphate cytidylyltransferase | 2-C-methyl-D-erythritol4-phosphate + CTP → 4--cytidine5-diphospho-2-C-methyl-D-erythritol + PPi | cytosol | 2.7.7.60 | CDD02720.1 | -
ATP:4-(Cytidine 5'-diphospho)-2-C-methyl-D-erythritol 2-phosphotransferase | ATP + 4--cytidine5-diphospho-2-C-methyl-D-erythritol → ADP + H+ + 2-phospho-4--cytidine5-diphospho-2-C-methyl-D-erythritol | cytosol | 2.7.1.148 | - | -
2-Phospho-4-(cytidine 5'-diphospho)-2-C-methyl-D-erythritol CMP-lyase (cyclizing) | 2-phospho-4--cytidine5-diphospho-2-C-methyl-D-erythritol → CMP + 2-C-methyl-D-erythritol2-4-cyclodiphosphate | cytosol | 4.6.1.12 | - | -
(E)-4-hydroxy-3-methylbut-2-en-1-yl-diphosphate:oxidized ferredoxinoxidoreductase (hydrating) | 2 H+ + 2-C-methyl-D-erythritol2-4-cyclodiphosphate + 2 Reducedferredoxin → H2O + 1-Hydroxy-2-methyl-2-butenyl 4-diphosphate + 2 Oxidizedferredoxin | cytosol | 1.17.7.1 | - | -
1-hydroxy-2-methyl-2-(E)-butenyl 4-diphosphate reductase (dmpp) | 1-Hydroxy-2-methyl-2-butenyl 4-diphosphate + NADH + H+ → DMAPP + H2O + NAD | cytosol | 1.17.1.2 | CDD02834.1 | -
Dimethylallyl-diphosphate:isopentenyl-diphosphate | Isopentenyldiphosphate + DMAPP → PPi + H+ + Geranyldiphosphate | cytosol | 2.5.1.1 | - | -
Geranyl-diphosphate:isopentenyl-diphosphate geranyltrans-transferase | Geranyldiphosphate + Isopentenyldiphosphate → PPi + H+ + Farnesyldiphosphate | cytosol | 2.5.1.10 | CDD02316.1 | -
(2E,6E)-farnesyl-diphosphate:isopentenyl-diphosphate farnesyltranstransferase (adding 4 isopentenyl units) | 4 Isopentenyldiphosphate + Farnesyldiphosphate → 4 PPi + 4 H+ + all-trans-Heptaprenyl diphosphate | cytosol | 2.5.1.30 | - | -
isopentenyl-diphosphate:NAD(P)+ oxidoreductase | NADPH + H+ + 1-Hydroxy-2-methyl-2-butenyl 4-diphosphate → H2O + NADP + Isopentenyldiphosphate | cytosol | 1.17.1.2 | CDD02834.1 | -
(2E,6E)-farnesyl-diphosphate:isopentenyl-diphosphate cistransferase (adding 8 isopentenyl units) | 7 Isopentenyldiphosphate + trans,trans,cis-Geranylgeranyl diphosphate → 7 PPi + 7 H+ + Bactoprenyl diphosphate | cytosol | 2.5.1.31 | - | -
(R)-Mevalonate:NADP+ oxidoreductase (CoA acylating) | 2 NADPH + 2 H+ + HMG-CoA → Mevalonic acid + 2 NADP + CoA | cytosol | 1.1.1.34 | - | -
isopentenyl phosphate kinase | ATP + H+ + Isopentenyl phosphate → ADP + Isopentenyldiphosphate | cytosol | 2.7.4.-, 2.7.4.26 | - | -
S-Adenosyl-L-methionine:protein-C-terminal-S-farnesyl-L-cysteine O-methyltransferase | Protein C-terminal S-farnesyl-L-cysteine methyl ester + S-Adenosyl-homocysteine → Protein C-terminal S-farnesyl-L-cysteine + S-Adenosyl-L-methionine | cytosol | 2.1.1.100 | - | -
prenylcycteine methylesterase | H+ + Methanol + Protein C-terminal S-farnesyl-L-cysteine → H2O + Protein C-terminal S-farnesyl-L-cysteine methyl ester | cytosol | 3.1.1.- | - | -

Genes: CDD02834.1, CDD02720.1, CDD02316.1